Pyruvate metabolism in Metapseudomonas resinovorans NBRC 106553
Subsystem of KBase model GCF_000412695.1, a genome-scale metabolic model of Metapseudomonas resinovorans NBRC 106553. It holds 12 reactions and 17 genes.
The model file names no subsystems; reactions are grouped by the subsystem or pathway that their identifiers have in BiGG, VMH, KEGG or MetaCyc, so a group may be only a fragment of its pathway.

1. (S)-lactaldehyde:NAD+ oxidoreductase, EC 1.2.1.-, 1.2.1.21, 1.2.1.22
   H2O + NAD + L-Lactaldehyde <=> NADH + 2 H+ + L-Lactate  (cytosol)
   Genes: PCA10_RS25685

2. (S)-Lactate:ferricytochrome-c 2-oxidoreductase, EC 1.1.2.3
   2 Cytochrome c3+ + L-Lactate <=> Pyruvate + 2 H+ + 2 Cytochrome c2+  (cytosol)
   Genes: PCA10_RS13685 and PCA10_RS24610 and PCA10_RS29145 and PCA10_RS04875

3. (R)-Lactate:ferricytochrome-c 2-oxidoreductase, EC 1.1.2.4
   2 Cytochrome c3+ + D-Lactate <=> Pyruvate + 2 H+ + 2 Cytochrome c2+  (cytosol)
   Genes: PCA10_RS22210

4. ATP:pyruvate,water phosphotransferase, EC 2.7.9.2
   H2O + ATP + Pyruvate => Phosphate + AMP + Phosphoenolpyruvate + 3 H+  (cytosol)
   Genes: PCA10_RS18495

5. phosphate:oxaloacetate carboxy-lyase (adding phosphate;phosphoenolpyruvate-forming), EC 4.1.1.31
   Phosphate + Oxaloacetate + H+ <=> H2O + CO2 + Phosphoenolpyruvate  (cytosol)
   Genes: PCA10_RS22720

6. (R)-Lactate:NAD+ oxidoreductase, EC 1.1.1.28
   NAD + D-Lactate <=> NADH + Pyruvate + H+  (cytosol)
   Genes: PCA10_RS22210

7. Acetyl phosphate phosphohydrolase, EC 3.6.1.7
   H2O + Acetylphosphate => Phosphate + Acetate + H+  (cytosol)
   Genes: PCA10_RS22055

8. (R)-S-Lactoylglutathione hydrolase, EC 3.1.2.6
   H2O + (R)-S-Lactoylglutathione => GSH + H+ + D-Lactate  (cytosol)
   Genes: PCA10_RS18250

9. (R)-S-Lactoylglutathione methylglyoxal-lyase (isomerizing), EC 4.4.1.5
   (R)-S-Lactoylglutathione <=> GSH + 2-Oxopropanal  (cytosol)
   Genes: PCA10_RS04140 and PCA10_RS21445

10. acetyl-CoA:glyoxylate C-acetyltransferase (thioester-hydrolysing, carboxymethyl-forming), EC 2.3.3.9, 4.1.3.2
   H2O + Acetyl-CoA + Glyoxalate => CoA + H+ + L-Malate  (cytosol)
   Genes: PCA10_RS02290 and PCA10_RS13830

11. (S)-Malate:(acceptor) oxidoreductase, EC 1.1.5.4
   FAD + H+ + L-Malate <=> Oxaloacetate + FADH2  (cytosol)
   Genes: PCA10_RS15885 and PCA10_RS23885

12. (S)-Malate:NADP+ oxidoreductase(oxaloacetate-decarboxylating), EC 1.1.1.40
   NADP + L-Malate => NADPH + CO2 + Pyruvate  (cytosol)
   Genes: PCA10_RS26275

Genes: PCA10_RS15885, PCA10_RS23885, PCA10_RS22210, PCA10_RS18495, PCA10_RS22720, PCA10_RS13685, PCA10_RS24610, PCA10_RS29145, PCA10_RS04875, PCA10_RS25685, PCA10_RS22055, PCA10_RS26275, PCA10_RS18250, PCA10_RS02290, PCA10_RS13830, PCA10_RS04140, PCA10_RS21445